Cardiolipin Biosynthesis CL(16:1(9Z)/22:5(7Z,10Z,13Z,16Z,19Z)/18:2(9Z,12Z)/18:2(9Z,12Z)) (SMP0078063, PW079079)

Organism: Bos taurus
Category: Metabolic

Description:
Cardiolipin (CL) is an important component of the inner mitochondrial membrane where it constitutes about 20% of the total lipid composition. It is essential for the optimal function of numerous enzymes that are involved in mitochondrial energy metabolism. (Wikipedia) Cardiolipin biosynthesis occurs mainly in the mitochondria, but there also exists an alternative synthesis route for CDP-diacylglycerol that takes place in the endoplasmic reticulum. This second route may supplement this pathway. All membrane-localized enzymes are coloured dark green in the image. First, dihydroxyacetone phosphate (or glycerone phosphate) from glycolysis is used by the cytosolic enzyme glycerol-3-phosphate dehydrogenase [NAD(+)] to synthesize sn-glycerol 3-phosphate. Second, the mitochondrial outer membrane enzyme glycerol-3-phosphate acyltransferase esterifies an acyl-group to the sn-1 position of sn-glycerol 3-phosphate to form 1-acyl-sn-glycerol 3-phosphate (lysophosphatidic acid or LPA). Third, the enzyme 1-acyl-sn-glycerol-3-phosphate acyltransferase converts LPA into phosphatidic acid (PA or 1,2-diacyl-sn-glycerol 3-phosphate) by esterifying an acyl-group to the sn-2 position of the glycerol backbone. PA is then transferred to the inner mitochondrial membrane to continue cardiolipin synthesis. Fourth, magnesium-dependent phosphatidate cytidylyltransferase catalyzes the conversion of PA into CDP-diacylglycerol. Fifth, CDP-diacylglycerol--glycerol-3-phosphate 3-phosphatidyltransferase synthesizes phosphatidylglycerophosphate (PGP). Sixth, phosphatidylglycerophosphatase and protein-tyrosine phosphatase dephosphorylates PGP to form phosphatidylglycerol (PG). Last, cardiolipin synthase catalyzes the synthesis of cardiolipin by transferring a phosphatidyl group from a second CDP-diacylglycerol to PG. It requires a divalent metal cation cofactor.

Reactions and transport:
1. NADH + Dihydroxyacetone phosphate + Hydrogen Ion => NAD + Glycerol 3-phosphate; enzyme: Glycerol-3-phosphate dehydrogenase [NAD(+)], cytoplasmic (GPD1)
2. Palmitoleyl-CoA + Glycerol 3-phosphate => Coenzyme A + LPA(16:1(9Z)/0:0); enzyme: Dihydroxyacetone phosphate acyltransferase (GNPAT)
3. Clupanodonoyl-CoA + LPA(16:1(9Z)/0:0) => Coenzyme A + PA(16:1(9Z)/22:5(7Z,10Z,13Z,16Z,19Z)); enzyme: 1-acyl-sn-glycerol-3-phosphate acyltransferase delta (AGPAT4)
4. Transport: PA(16:1(9Z)/22:5(7Z,10Z,13Z,16Z,19Z)) [Mitochondrial Outer Membrane] => PA(16:1(9Z)/22:5(7Z,10Z,13Z,16Z,19Z)) [Mitochondrial Inner Membrane]
5. PA(16:1(9Z)/22:5(7Z,10Z,13Z,16Z,19Z)) + Cytidine triphosphate => Pyrophosphate + CDP-DG(16:1(9Z)/22:5(7Z,10Z,13Z,16Z,19Z)); enzyme: Phosphatidate cytidylyltransferase 2 (CDS2); EC 2.7.7.41
6. Glycerol 3-phosphate + CDP-DG(16:1(9Z)/22:5(7Z,10Z,13Z,16Z,19Z)) => Cytidine monophosphate + PGP(16:1(9Z)/22:5(7Z,10Z,13Z,16Z,19Z)); enzyme: CDP-diacylglycerol--glycerol-3-phosphate 3-phosphatidyltransferase, mitochondrial (PGS1); EC 2.7.8.5
7. PGP(16:1(9Z)/22:5(7Z,10Z,13Z,16Z,19Z)) + Water => PG(16:1(9Z)/22:5(7Z,10Z,13Z,16Z,19Z)) + Phosphate; enzyme: Protein tyrosine phosphatase, mitochondrial 1 (PTPMT1)
8. CDP-DG(18:2(9Z,12Z)/18:2(9Z,12Z)) + PG(16:1(9Z)/22:5(7Z,10Z,13Z,16Z,19Z)) => Cytidine monophosphate + CL(16:1(9Z)/22:5(7Z,10Z,13Z,16Z,19Z)/18:2(9Z,12Z)/18:2(9Z,12Z)); enzyme: CRLS1 protein (CRLS1)

Linked pathways:
Glycolysis via Dihydroxyacetone phosphate

Proteins:
Glycerol-3-phosphate dehydrogenase [NAD(+)], cytoplasmic (GPD1, Q5EA88); Phosphatidate cytidylyltransferase 2 (CDS2, A0JNC1); Dihydroxyacetone phosphate acyltransferase (GNPAT, A4IF87); CDP-diacylglycerol--glycerol-3-phosphate 3-phosphatidyltransferase, mitochondrial (PGS1, Q2KJ28); CRLS1 protein (CRLS1, A5PJS7); Protein tyrosine phosphatase, mitochondrial 1 (PTPMT1, Q2NKZ7); 1-acyl-sn-glycerol-3-phosphate acyltransferase delta (AGPAT4, Q5E9R2)

Metabolites:
CDP-DG(16:1(9Z)/22:5(7Z,10Z,13Z,16Z,19Z)); CDP-DG(18:2(9Z,12Z)/18:2(9Z,12Z)); CL(16:1(9Z)/22:5(7Z,10Z,13Z,16Z,19Z)/18:2(9Z,12Z)/18:2(9Z,12Z)); Clupanodonoyl-CoA; Coenzyme A; Cytidine monophosphate; Cytidine triphosphate; Dihydroxyacetone phosphate; Glycerol 3-phosphate; Hydrogen Ion; LPA(16:1(9Z)/0:0); NAD; NADH; PA(16:1(9Z)/22:5(7Z,10Z,13Z,16Z,19Z)); PG(16:1(9Z)/22:5(7Z,10Z,13Z,16Z,19Z)); PGP(16:1(9Z)/22:5(7Z,10Z,13Z,16Z,19Z)); Palmitoleyl-CoA; Phosphate; Pyrophosphate; Water